One subsystem of Lactobacillus plantarum strain XJ25 (Tjmoutinho/Lactobacillus), a genome-scale metabolic model of Lactiplantibacillus plantarum: 108 reactions and 115 genes.
The model file names no subsystems; reactions are grouped by the subsystem or pathway that their identifiers have in BiGG, VMH, KEGG or MetaCyc, so a group may be only a fragment of its pathway.

1. hydrogenase (ubiquinone-8: 2 protons), EC 1.18.99.1
   2 H+ [cytosol] + H2 [cytosol] + Ubiquinone-8 [cytosol] → 2 H+ [extracellular] + Ubiquinol-8 [cytosol]
   Genes: 1590_._290_._peg_._3094

2. L-methionine R-oxide transport via ABC system
   H2O [cytosol] + ATP [cytosol] + L-methionine R-oxide [extracellular] → ADP [cytosol] + Phosphate [cytosol] + H+ [cytosol] + L-methionine R-oxide [cytosol]
   Genes: (1590_._290_._peg_._1243 or 1590_._290_._peg_._2467 or 1590_._290_._peg_._358) and (1590_._290_._peg_._1244 or 1590_._290_._peg_._2468 or 1590_._290_._peg_._356)

3. Lead (Pb+2) ABC transporter
   H2O [cytosol] + ATP [cytosol] + Pb [cytosol] → ADP [cytosol] + Phosphate [cytosol] + H+ [cytosol] + Pb [extracellular]
   Genes: 1590_._290_._peg_._1999 or 1590_._290_._peg_._2747 or 1590_._290_._peg_._2775

4. glycine transport in/out via proton symport, EC 2.A.3.1.-
   Glycine [extracellular] + H+ [extracellular] ⇌ Glycine [cytosol] + H+ [cytosol]
   Genes: 1590_._290_._peg_._1305 or 1590_._290_._peg_._2566 or 1590_._290_._peg_._2767

5. oligopeptide-transporting ATPase, EC 3.6.3.23, 3.A.1.5.-
   H2O [cytosol] + ATP [cytosol] + L-alanylglycine [extracellular] → ADP [cytosol] + Phosphate [cytosol] + H+ [cytosol] + L-alanylglycine [cytosol]
   Genes: 1590_._290_._peg_._2975 or 1590_._290_._peg_._2977 or 1590_._290_._peg_._2976 or (1590_._290_._peg_._137 or 1590_._290_._peg_._1734 or 1590_._290_._peg_._228 or 1590_._290_._peg_._229 or 1590_._290_._peg_._2979 or 1590_._290_._peg_._56 or 1590_._290_._peg_._76)

6. Dipeptide transport via ABC system (ala-thr), EC 3.A.1.5.-
   H2O [cytosol] + ATP [cytosol] + ala-L-Thr-L [extracellular] → ADP [cytosol] + Phosphate [cytosol] + H+ [cytosol] + ala-L-Thr-L [cytosol]
   Genes: 1590_._290_._peg_._2975 or 1590_._290_._peg_._2977 or 1590_._290_._peg_._2976 or (1590_._290_._peg_._137 or 1590_._290_._peg_._1734 or 1590_._290_._peg_._228 or 1590_._290_._peg_._229 or 1590_._290_._peg_._2979 or 1590_._290_._peg_._56 or 1590_._290_._peg_._76)

7. Dipeptide transport via ABC system (ala-glu), EC 3.A.1.5.-
   H2O [cytosol] + ATP [cytosol] + ala-L-glu-L [extracellular] → ADP [cytosol] + Phosphate [cytosol] + H+ [cytosol] + ala-L-glu-L [cytosol]
   Genes: 1590_._290_._peg_._2975 or 1590_._290_._peg_._2977 or 1590_._290_._peg_._2976 or (1590_._290_._peg_._137 or 1590_._290_._peg_._1734 or 1590_._290_._peg_._228 or 1590_._290_._peg_._229 or 1590_._290_._peg_._2979 or 1590_._290_._peg_._56 or 1590_._290_._peg_._76)

8. salicin transport via PEP:Pyr PTS
   Phosphoenolpyruvate [cytosol] + Salicin [extracellular] ⇌ Pyruvate [cytosol] + Salicin-6P [cytosol]
   Genes: (1590_._290_._peg_._1645 or 1590_._290_._peg_._2071 or 1590_._290_._peg_._2635 or 1590_._290_._peg_._2639) and (1590_._290_._peg_._1645 or 1590_._290_._peg_._2071 or 1590_._290_._peg_._2635 or 1590_._290_._peg_._2639) and (1590_._290_._peg_._1645 or 1590_._290_._peg_._2071 or 1590_._290_._peg_._2635 or 1590_._290_._peg_._2639 or 1590_._290_._peg_._737) and 1590_._290_._peg_._2969

9. D-glucosamine transport via PEP:Pyr PTS
   Phosphoenolpyruvate [cytosol] + GLUM [extracellular] ⇌ Pyruvate [cytosol] + D-Glucosamine phosphate [cytosol]
   Genes: 1590_._290_._peg_._2969

10. D-fructose transport via PEP:Pyr PTS
   Phosphoenolpyruvate [cytosol] + D-Fructose [extracellular] ⇌ Pyruvate [cytosol] + D-fructose-1-phosphate [cytosol]
   Genes: 1590_._290_._peg_._2227 and 1590_._290_._peg_._2227 and 1590_._290_._peg_._2227 and 1590_._290_._peg_._2969

11. mannitol transport via PEP:Pyr PTS
   Phosphoenolpyruvate [cytosol] + D-Mannitol [extracellular] ⇌ Pyruvate [cytosol] + D-mannitol-1-phosphate [cytosol]
   Genes: 1590_._290_._peg_._257 and 1590_._290_._peg_._257 and 1590_._290_._peg_._259 and 1590_._290_._peg_._2969

12. maltose transport via PEP:Pyr PTS
   Phosphoenolpyruvate [cytosol] + Maltose [extracellular] ⇌ Pyruvate [cytosol] + maltose-6-phosphate [cytosol]
   Genes: 1590_._290_._peg_._2969

13. sucrose transport via PEP:Pyr PTS
   Phosphoenolpyruvate [cytosol] + Sucrose [extracellular] ⇌ Pyruvate [cytosol] + 6-Phosphosucrose [cytosol]
   Genes: (1590_._290_._peg_._217 or 1590_._290_._peg_._606) and (1590_._290_._peg_._217 or 1590_._290_._peg_._606) and 1590_._290_._peg_._2969

14. Galactitol transport via PEP:Pyr PTS
   Phosphoenolpyruvate [cytosol] + Dulcose [extracellular] ⇌ Pyruvate [cytosol] + Galactitol 1-phosphate [cytosol]
   Genes: 1590_._290_._peg_._2616 and 1590_._290_._peg_._2617 and 1590_._290_._peg_._2969

15. N-Acetyl-D-glucosamine transport via PEP:Pyr PTS
   Phosphoenolpyruvate [cytosol] + N-Acetyl-D-glucosamine [extracellular] ⇌ Pyruvate [cytosol] + N-Acetyl-D-glucosamine 6-phosphate [cytosol]
   Genes: (1590_._290_._peg_._1926 or 1590_._290_._peg_._2386) and (1590_._290_._peg_._1926 or 1590_._290_._peg_._2386) and 1590_._290_._peg_._2969

16. arbutin transport via PEP:Pyr PTS
   Phosphoenolpyruvate [cytosol] + Ursin [extracellular] ⇌ Pyruvate [cytosol] + Arbutin-6P [cytosol]
   Genes: (1590_._290_._peg_._1645 or 1590_._290_._peg_._2071 or 1590_._290_._peg_._2635 or 1590_._290_._peg_._2639) and (1590_._290_._peg_._1645 or 1590_._290_._peg_._2071 or 1590_._290_._peg_._2635 or 1590_._290_._peg_._2639) and (1590_._290_._peg_._1645 or 1590_._290_._peg_._2071 or 1590_._290_._peg_._2635 or 1590_._290_._peg_._2639 or 1590_._290_._peg_._737) and 1590_._290_._peg_._2969

17. D-sorbitol transport via PEP:Pyr PTS
   Phosphoenolpyruvate [cytosol] + Sorbitol [extracellular] ⇌ Pyruvate [cytosol] + Sorbitol 6-phosphate [cytosol]
   Genes: 1590_._290_._peg_._27 and 1590_._290_._peg_._29 and 1590_._290_._peg_._2969

18. D-mannose transport via PEP:Pyr PTS
   Phosphoenolpyruvate [cytosol] + D-Mannose [extracellular] ⇌ Pyruvate [cytosol] + D-mannose-6-phosphate [cytosol]
   Genes: 1590_._290_._peg_._789 or ((1590_._290_._peg_._787 or 1590_._290_._peg_._792 or 1590_._290_._peg_._793) and (1590_._290_._peg_._787 or 1590_._290_._peg_._792 or 1590_._290_._peg_._793) and 1590_._290_._peg_._2969 and 1590_._290_._peg_._788)

19. D-glucose transport via PEP:Pyr PTS
   D-Glucose [extracellular] + Phosphoenolpyruvate [cytosol] ⇌ Pyruvate [cytosol] + D-glucose-6-phosphate [cytosol]
   Genes: 1590_._290_._peg_._2969

20. trehalose transport via PEP:Pyr PTS
   Phosphoenolpyruvate [cytosol] + TRHL [extracellular] ⇌ Pyruvate [cytosol] + Trehalose 6-phosphate [cytosol]
   Genes: (1590_._290_._peg_._286 or 1590_._290_._peg_._287 or 1590_._290_._peg_._588) and (1590_._290_._peg_._286 or 1590_._290_._peg_._287 or 1590_._290_._peg_._588) and 1590_._290_._peg_._2969

21. cellobiose transport via PEP:Pyr PTS
   Phosphoenolpyruvate [cytosol] + CELB [extracellular] ⇌ Pyruvate [cytosol] + cellobiose 6-phoshate [cytosol]
   Genes: ((1590_._290_._peg_._1962 or 1590_._290_._peg_._2644 or 1590_._290_._peg_._270 or 1590_._290_._peg_._303 or 1590_._290_._peg_._3071 or 1590_._290_._peg_._440 or 1590_._290_._peg_._443 or 1590_._290_._peg_._738) and (1590_._290_._peg_._2938 or 1590_._290_._peg_._736)) or (1590_._290_._peg_._1961 or 1590_._290_._peg_._2939 or 1590_._290_._peg_._737)

22. Cadmium-translocating P-type ATPase, EC 3.6.3.3, 3.6.3.46, 3.A.3.-.-
   H2O [cytosol] + ATP [cytosol] + Cd2+ [cytosol] → ADP [cytosol] + Phosphate [cytosol] + H+ [cytosol] + Cd2+ [extracellular]
   Genes: 1590_._290_._peg_._1999 or 1590_._290_._peg_._2747 or 1590_._290_._peg_._2775

23. ATP phosphohydrolase (glycerol-3-phosphate-importing), EC 3.6.3.20, 7.6.2.j
   H2O [cytosol] + ATP [cytosol] + Glycerol-3-phosphate [extracellular] → ADP [cytosol] + Phosphate [cytosol] + H+ [cytosol] + Glycerol-3-phosphate [cytosol]
   Genes: 1590_._290_._peg_._685 or 1590_._290_._peg_._684

24. H2Ot5
   H2O [cytosol] → H2O [extracellular]

25. Na+/glutamate symport
   L-Glutamate [extracellular] + Na+ [extracellular] ⇌ L-Glutamate [cytosol] + Na+ [cytosol]
   Genes: 1590_._290_._peg_._1791

26. L-arabinose transport via proton symport
   H+ [extracellular] + L-Arabinose [extracellular] ⇌ H+ [cytosol] + L-Arabinose [cytosol]
   Genes: 1590_._290_._peg_._2607

27. oligopeptide-transporting ATPase, EC 3.6.3.23, 3.A.1.5.-
   H2O [cytosol] + ATP [cytosol] + Cys-Gly [extracellular] → ADP [cytosol] + Phosphate [cytosol] + H+ [cytosol] + Cys-Gly [cytosol]
   Genes: 1590_._290_._peg_._2975 or 1590_._290_._peg_._2977 or 1590_._290_._peg_._2976 or (1590_._290_._peg_._137 or 1590_._290_._peg_._1734 or 1590_._290_._peg_._228 or 1590_._290_._peg_._229 or 1590_._290_._peg_._2979 or 1590_._290_._peg_._56 or 1590_._290_._peg_._76)

28. D-gluconate transport via proton symport, reversible
   H+ [extracellular] + GLCN [extracellular] ⇌ H+ [cytosol] + GLCN [cytosol]
   Genes: 1590_._290_._peg_._2990

29. Ammonia transport via diffusion
   NH3 [extracellular] ⇌ NH3 [cytosol]
   Genes: 1590_._290_._peg_._368

30. iron (II) transport via ABC system
   H2O [cytosol] + ATP [cytosol] + Fe2+ [extracellular] → ADP [cytosol] + Phosphate [cytosol] + H+ [cytosol] + Fe2+ [cytosol]
   Genes: 1590_._290_._peg_._1024

31. oligopeptide-transporting ATPase, EC 3.6.3.23, 3.A.1.5.-
   H2O [cytosol] + ATP [cytosol] + Gly-Met [extracellular] → ADP [cytosol] + Phosphate [cytosol] + H+ [cytosol] + Gly-Met [cytosol]
   Genes: 1590_._290_._peg_._2975 or 1590_._290_._peg_._2977 or 1590_._290_._peg_._2976 or (1590_._290_._peg_._137 or 1590_._290_._peg_._1734 or 1590_._290_._peg_._228 or 1590_._290_._peg_._229 or 1590_._290_._peg_._2979 or 1590_._290_._peg_._56 or 1590_._290_._peg_._76)

32. phosphate-transporting ATPase, EC 3.6.3.27, 3.A.1.7.-, 7.3.2.1
   H2O [cytosol] + ATP [cytosol] + Phosphate [extracellular] ⇌ ADP [cytosol] + 2 Phosphate [cytosol] + H+ [cytosol]
   Genes: (1590_._290_._peg_._1770 or 1590_._290_._peg_._1771) and (1590_._290_._peg_._1774 or 1590_._290_._peg_._1784) and 1590_._290_._peg_._1772 and 1590_._290_._peg_._1773

33. nonpolar-amino-acid-transporting ATPase, EC 3.6.3.22
   H2O [cytosol] + ATP [cytosol] + L-Methionine [extracellular] → ADP [cytosol] + Phosphate [cytosol] + L-Methionine [cytosol] + H+ [cytosol]
   Genes: (1590_._290_._peg_._1243 or 1590_._290_._peg_._2467 or 1590_._290_._peg_._358) and (1590_._290_._peg_._1244 or 1590_._290_._peg_._2468 or 1590_._290_._peg_._356)

34. cytochrome oxidase bo3 (ubiquinol-8: 2.5 protons)
   0.5 O2 [cytosol] + 2.5 H+ [cytosol] + Ubiquinol-8 [cytosol] → H2O [cytosol] + 2.5 H+ [extracellular] + Ubiquinone-8 [cytosol]
   Genes: 1590_._290_._peg_._3093 and 1590_._290_._peg_._3094

35. Choline ABC transport
   H2O [cytosol] + ATP [cytosol] + Choline sulfate [extracellular] → ADP [cytosol] + Phosphate [cytosol] + H+ [cytosol] + Choline sulfate [cytosol]
   Genes: 1590_._290_._peg_._1120

36. zinc transport via ABC system, EC 3.A.1.15.-, 7.2.2.s
   H2O [cytosol] + ATP [cytosol] + Zn2+ [extracellular] → ADP [cytosol] + Phosphate [cytosol] + Zn2+ [cytosol] + H+ [cytosol]
   Genes: 1590_._290_._peg_._465

37. choline transport via ABC system
   H2O [cytosol] + ATP [cytosol] + Choline [extracellular] → ADP [cytosol] + Phosphate [cytosol] + H+ [cytosol] + Choline [cytosol]
   Genes: 1590_._290_._peg_._1120

38. oligopeptide-transporting ATPase, EC 3.6.3.23, 3.A.1.5.-
   H2O [cytosol] + ATP [cytosol] + ala-L-asp-L [extracellular] → ADP [cytosol] + Phosphate [cytosol] + H+ [cytosol] + ala-L-asp-L [cytosol]
   Genes: 1590_._290_._peg_._2975 or 1590_._290_._peg_._2977 or 1590_._290_._peg_._2976 or (1590_._290_._peg_._137 or 1590_._290_._peg_._1734 or 1590_._290_._peg_._228 or 1590_._290_._peg_._229 or 1590_._290_._peg_._2979 or 1590_._290_._peg_._56 or 1590_._290_._peg_._76)

39. Gly-Phe ABC transporters, EC 3.A.1.5.-
   H2O [cytosol] + ATP [cytosol] + Gly-Phe [extracellular] → ADP [cytosol] + Phosphate [cytosol] + H+ [cytosol] + Gly-Phe [cytosol]
   Genes: 1590_._290_._peg_._2975 or 1590_._290_._peg_._2977 or 1590_._290_._peg_._2976 or (1590_._290_._peg_._137 or 1590_._290_._peg_._1734 or 1590_._290_._peg_._228 or 1590_._290_._peg_._229 or 1590_._290_._peg_._2979 or 1590_._290_._peg_._56 or 1590_._290_._peg_._76)

40. D-serine transport via proton symport, EC 2.A.3.1.-
   H+ [extracellular] + D-Serine [extracellular] ⇌ H+ [cytosol] + D-Serine [cytosol]
   Genes: 1590_._290_._peg_._1305 or 1590_._290_._peg_._2566 or 1590_._290_._peg_._2767

41. SERt2, EC 2.A.42.-.-
   L-Serine [extracellular] + H+ [extracellular] ⇌ L-Serine [cytosol] + H+ [cytosol]
   Genes: (1590_._290_._peg_._1305 or 1590_._290_._peg_._2566 or 1590_._290_._peg_._2767) or 1590_._290_._peg_._485

42. D-xylose transport in via proton symport
   H+ [extracellular] + Xylose [extracellular] ⇌ H+ [cytosol] + Xylose [cytosol]
   Genes: 1590_._290_._peg_._2607 or (1590_._290_._peg_._1565 or 1590_._290_._peg_._347)

43. ferrichrome transport via ABC system
   H2O [cytosol] + ATP [cytosol] + Ferrichrome [extracellular] → ADP [cytosol] + Phosphate [cytosol] + H+ [cytosol] + Ferrichrome [cytosol]
   Genes: 1590_._290_._peg_._2045

44. D-methionine transport via ABC system, EC 7.4.2.j
   H2O [cytosol] + ATP [cytosol] + D-Methionine [extracellular] → ADP [cytosol] + Phosphate [cytosol] + H+ [cytosol] + D-Methionine [cytosol]
   Genes: (1590_._290_._peg_._1243 or 1590_._290_._peg_._2467 or 1590_._290_._peg_._358) and (1590_._290_._peg_._1244 or 1590_._290_._peg_._2468 or 1590_._290_._peg_._356)

45. Butyro-betaine ABC transport
   H2O [cytosol] + ATP [cytosol] + Butyro-betaine [extracellular] → ADP [cytosol] + Phosphate [cytosol] + H+ [cytosol] + Butyro-betaine [cytosol]
   Genes: 1590_._290_._peg_._383 and 1590_._290_._peg_._383 and 1590_._290_._peg_._384

46. Gly-Cys ABC transporters, EC 3.A.1.5.-
   H2O [cytosol] + ATP [cytosol] + Gly-Cys [extracellular] → ADP [cytosol] + Phosphate [cytosol] + H+ [cytosol] + Gly-Cys [cytosol]
   Genes: 1590_._290_._peg_._2975 or 1590_._290_._peg_._2977 or 1590_._290_._peg_._2976 or (1590_._290_._peg_._137 or 1590_._290_._peg_._1734 or 1590_._290_._peg_._228 or 1590_._290_._peg_._229 or 1590_._290_._peg_._2979 or 1590_._290_._peg_._56 or 1590_._290_._peg_._76)

47. Xanthine ion-coupled transport, EC 2.A.40.-.-
   H+ [extracellular] + XAN [extracellular] ⇌ H+ [cytosol] + XAN [cytosol]
   Genes: 1590_._290_._peg_._2876

48. oligopeptide-transporting ATPase, EC 3.6.3.23, 3.A.1.5.-
   H2O [cytosol] + ATP [cytosol] + Gly-Gln [extracellular] → ADP [cytosol] + Phosphate [cytosol] + H+ [cytosol] + Gly-Gln [cytosol]
   Genes: 1590_._290_._peg_._2975 or 1590_._290_._peg_._2977 or 1590_._290_._peg_._2976 or (1590_._290_._peg_._137 or 1590_._290_._peg_._1734 or 1590_._290_._peg_._228 or 1590_._290_._peg_._229 or 1590_._290_._peg_._2979 or 1590_._290_._peg_._56 or 1590_._290_._peg_._76)

49. allantoin transport in via proton symport
   H+ [extracellular] + Allantoin [extracellular] ⇌ H+ [cytosol] + Allantoin [cytosol]
   Genes: 1590_._290_._peg_._2739

50. riboflavin transport in via proton symport
   H+ [extracellular] + Riboflavin [extracellular] ⇌ H+ [cytosol] + Riboflavin [cytosol]
   Genes: 1590_._290_._peg_._1368

51. D-alanine transport via proton symport, EC 2.A.3.1.-
   H+ [extracellular] + D-Alanine [extracellular] ⇌ H+ [cytosol] + D-Alanine [cytosol]
   Genes: (1590_._290_._peg_._1305 or 1590_._290_._peg_._2566 or 1590_._290_._peg_._2767) or (1590_._290_._peg_._1305 or 1590_._290_._peg_._2566 or 1590_._290_._peg_._2767)

52. D-galactose transport in via proton symport
   H+ [extracellular] + Galactose [extracellular] ⇌ H+ [cytosol] + Galactose [cytosol]
   Genes: 1590_._290_._peg_._2607

53. cytosine transport in via proton symport
   H+ [extracellular] + Cytosine [extracellular] ⇌ H+ [cytosol] + Cytosine [cytosol]
   Genes: 1590_._290_._peg_._2739

54. Na+/malate symporter
   L-Malate [extracellular] + Na+ [extracellular] ⇌ L-Malate [cytosol] + Na+ [cytosol]
   Genes: 1590_._290_._peg_._106 or 1590_._290_._peg_._1465

55. a-ketoglutarate/malate translocator, extracellular
   2-Oxoglutarate [cytosol] + L-Malate [extracellular] ⇌ 2-Oxoglutarate [extracellular] + L-Malate [cytosol]
   Genes: 1590_._290_._peg_._1476

56. Transport of a-ketoglutarate, extracellular, EC 2.A.1.6.-
   2-Oxoglutarate [extracellular] + H+ [extracellular] ⇌ 2-Oxoglutarate [cytosol] + H+ [cytosol]
   Genes: 1590_._290_._peg_._106 or 1590_._290_._peg_._1465

57. Maltose permease MAL31, EC 2.A.56.-.-
   H+ [extracellular] + L-Malate [extracellular] ⇌ H+ [cytosol] + L-Malate [cytosol]
   Genes: 1590_._290_._peg_._106 or 1590_._290_._peg_._1465

58. K(+)-importing ATPase, EC 3.6.3.10, 3.6.3.12, 7.2.2.d
   H2O [cytosol] + ATP [cytosol] + K+ [extracellular] → ADP [cytosol] + Phosphate [cytosol] + H+ [cytosol] + K+ [cytosol]
   Genes: 1590_._290_._peg_._834 or 1590_._290_._peg_._835 or 1590_._290_._peg_._833

59. Thiamine transporter
   H+ [extracellular] + Thiamin [extracellular] ⇌ H+ [cytosol] + Thiamin [cytosol]
   Genes: 1590_._290_._peg_._2739

60. L-lactate reversible transport via proton symport
   H+ [extracellular] + L-Lactate [extracellular] ⇌ H+ [cytosol] + L-Lactate [cytosol]
   Genes: 1590_._290_._peg_._1308

61. L-lysine reversible transport via proton symport
   L-Lysine [extracellular] + H+ [extracellular] ⇌ L-Lysine [cytosol] + H+ [cytosol]
   Genes: 1590_._290_._peg_._1539

62. Glycine betaine transport via ABC system, EC 3.A.1.12.-
   H2O [cytosol] + ATP [cytosol] + BET [extracellular] → ADP [cytosol] + Phosphate [cytosol] + H+ [cytosol] + BET [cytosol]
   Genes: (1590_._290_._peg_._383 and 1590_._290_._peg_._383 and 1590_._290_._peg_._384) or 1590_._290_._peg_._384

63. Gly-Try ABC transporters, EC 3.A.1.5.-
   H2O [cytosol] + ATP [cytosol] + Gly-Tyr [extracellular] → ADP [cytosol] + Phosphate [cytosol] + H+ [cytosol] + Gly-Tyr [cytosol]
   Genes: 1590_._290_._peg_._2975 or 1590_._290_._peg_._2977 or 1590_._290_._peg_._2976 or (1590_._290_._peg_._137 or 1590_._290_._peg_._1734 or 1590_._290_._peg_._228 or 1590_._290_._peg_._229 or 1590_._290_._peg_._2979 or 1590_._290_._peg_._56 or 1590_._290_._peg_._76)

64. ATP phosphohydrolase (ferric-ion-transporting), EC 3.6.3.30, 7.2.2.e
   H2O [cytosol] + ATP [cytosol] + fe3 [extracellular] → ADP [cytosol] + Phosphate [cytosol] + H+ [cytosol] + fe3 [cytosol]

65. Proton sodium antiport
   H+ [cytosol] + Na+ [extracellular] ⇌ H+ [extracellular] + Na+ [cytosol]
   Genes: (1590_._290_._peg_._1798 or 1590_._290_._peg_._409) or (1590_._290_._peg_._1629 or 1590_._290_._peg_._1706 or 1590_._290_._peg_._2799 or 1590_._290_._peg_._2850) or (1590_._290_._peg_._1629 or 1590_._290_._peg_._1706 or 1590_._290_._peg_._2799 or 1590_._290_._peg_._2850)

66. manganese transport in via proton symport, EC 2.A.55.-.-
   Mn2+ [extracellular] + H+ [extracellular] → Mn2+ [cytosol] + H+ [cytosol]
   Genes: 1590_._290_._peg_._1947 or 1590_._290_._peg_._293 or 1590_._290_._peg_._939

67. cobalt transport in/out via permease (no H+)
   Co2+ [cytosol] ⇌ Co2+ [extracellular]
   Genes: 1590_._290_._peg_._2319

68. arsenobetaine transport in via ABC system
   H2O [cytosol] + ATP [cytosol] + ARSENOBETAINE [extracellular] → ADP [cytosol] + Phosphate [cytosol] + H+ [cytosol] + ARSENOBETAINE [cytosol]
   Genes: 1590_._290_._peg_._383 and 1590_._290_._peg_._383 and 1590_._290_._peg_._384

69. L-methionine S-oxide transport via ABC system
   H2O [cytosol] + ATP [cytosol] + L-Methionine S-oxide [extracellular] → ADP [cytosol] + Phosphate [cytosol] + H+ [cytosol] + L-Methionine S-oxide [cytosol]
   Genes: (1590_._290_._peg_._1243 or 1590_._290_._peg_._2467 or 1590_._290_._peg_._358) and (1590_._290_._peg_._1244 or 1590_._290_._peg_._2468 or 1590_._290_._peg_._356)

70. Mercury (Hg+2) ABC transporter
   H2O [cytosol] + ATP [cytosol] + Hg2+ [cytosol] → ADP [cytosol] + Phosphate [cytosol] + H+ [cytosol] + Hg2+ [extracellular]
   Genes: 1590_._290_._peg_._1999 or 1590_._290_._peg_._2747 or 1590_._290_._peg_._2775

71. oligopeptide-transporting ATPase, EC 3.6.3.23, 3.A.1.5.-
   H2O [cytosol] + ATP [cytosol] + Ala-Leu [extracellular] → ADP [cytosol] + Phosphate [cytosol] + H+ [cytosol] + Ala-Leu [cytosol]
   Genes: 1590_._290_._peg_._2975 or 1590_._290_._peg_._2977 or 1590_._290_._peg_._2976 or (1590_._290_._peg_._137 or 1590_._290_._peg_._1734 or 1590_._290_._peg_._228 or 1590_._290_._peg_._229 or 1590_._290_._peg_._2979 or 1590_._290_._peg_._56 or 1590_._290_._peg_._76)

72. oligopeptide-transporting ATPase, EC 3.6.3.23
   H2O [cytosol] + ATP [cytosol] + gly-asp-L [extracellular] → ADP [cytosol] + Phosphate [cytosol] + H+ [cytosol] + gly-asp-L [cytosol]
   Genes: 1590_._290_._peg_._2975 or 1590_._290_._peg_._2977 or 1590_._290_._peg_._2976 or (1590_._290_._peg_._137 or 1590_._290_._peg_._1734 or 1590_._290_._peg_._228 or 1590_._290_._peg_._229 or 1590_._290_._peg_._2979 or 1590_._290_._peg_._56 or 1590_._290_._peg_._76)

73. cytochrome oxidase bd (menaquinol-8: 2 protons)
   0.5 O2 [cytosol] + 2 H+ [cytosol] + Menaquinol 8 [cytosol] → H2O [cytosol] + 2 H+ [extracellular] + Menaquinone 8 [cytosol]
   Genes: 1590_._290_._peg_._3094 or 1590_._290_._peg_._3093

74. monosaccharide-transporting ATPase, EC 3.6.3.17
   H2O [cytosol] + ATP [cytosol] + D-Ribose [extracellular] → ADP [cytosol] + Phosphate [cytosol] + H+ [cytosol] + D-Ribose [cytosol]
   Genes: 1590_._290_._peg_._33

75. Hypoxanthine ion-coupled transport
   H+ [extracellular] + HYXN [extracellular] ⇌ H+ [cytosol] + HYXN [cytosol]
   Genes: 1590_._290_._peg_._1676 or 1590_._290_._peg_._2878

76. Crotono-betaine ABC transport
   H2O [cytosol] + ATP [cytosol] + crotonobetaine [extracellular] → ADP [cytosol] + Phosphate [cytosol] + H+ [cytosol] + crotonobetaine [cytosol]
   Genes: 1590_._290_._peg_._383 and 1590_._290_._peg_._383 and 1590_._290_._peg_._384

77. Dipeptide transport via ABC system (gly-pro-L), EC 3.A.1.5.-
   H2O [cytosol] + ATP [cytosol] + gly-pro-L [extracellular] → ADP [cytosol] + Phosphate [cytosol] + H+ [cytosol] + gly-pro-L [cytosol]
   Genes: 1590_._290_._peg_._2975 or 1590_._290_._peg_._2977 or 1590_._290_._peg_._2976 or (1590_._290_._peg_._137 or 1590_._290_._peg_._1734 or 1590_._290_._peg_._228 or 1590_._290_._peg_._229 or 1590_._290_._peg_._2979 or 1590_._290_._peg_._56 or 1590_._290_._peg_._76)

78. Gly-Leu ABC transporters, EC 3.A.1.5.-
   H2O [cytosol] + ATP [cytosol] + Gly-Leu [extracellular] → ADP [cytosol] + Phosphate [cytosol] + H+ [cytosol] + Gly-Leu [cytosol]
   Genes: 1590_._290_._peg_._2975 or 1590_._290_._peg_._2977 or 1590_._290_._peg_._2976 or (1590_._290_._peg_._137 or 1590_._290_._peg_._1734 or 1590_._290_._peg_._228 or 1590_._290_._peg_._229 or 1590_._290_._peg_._2979 or 1590_._290_._peg_._56 or 1590_._290_._peg_._76)

79. Biotin ABC transporter
   H2O [cytosol] + ATP [cytosol] + BIOT [extracellular] → ADP [cytosol] + Phosphate [cytosol] + H+ [cytosol] + BIOT [cytosol]
   Genes: 1590_._290_._peg_._352

80. ABC-type manganese permease complex, EC 3.6.3.35, 3.A.1.15.-, 7.2.2.c
   H2O [cytosol] + ATP [cytosol] + Mn2+ [extracellular] → ADP [cytosol] + Phosphate [cytosol] + Mn2+ [cytosol] + H+ [cytosol]
   Genes: 1590_._290_._peg_._1468 and 1590_._290_._peg_._1469 and 1590_._290_._peg_._1470

81. O2 transport via diffusion
   O2 [extracellular] ⇌ O2 [cytosol]

82. Dipeptide transport via ABC system (gly-glu)
   H2O [cytosol] + ATP [cytosol] + gly-glu-L [extracellular] → ADP [cytosol] + Phosphate [cytosol] + H+ [cytosol] + gly-glu-L [cytosol]
   Genes: 1590_._290_._peg_._2975 or 1590_._290_._peg_._2977 or 1590_._290_._peg_._2976 or (1590_._290_._peg_._137 or 1590_._290_._peg_._1734 or 1590_._290_._peg_._228 or 1590_._290_._peg_._229 or 1590_._290_._peg_._2979 or 1590_._290_._peg_._56 or 1590_._290_._peg_._76)

83. oligopeptide-transporting ATPase, EC 3.6.3.23, 3.A.1.5.-
   H2O [cytosol] + ATP [cytosol] + Ala-Gln [extracellular] → ADP [cytosol] + Phosphate [cytosol] + H+ [cytosol] + Ala-Gln [cytosol]
   Genes: 1590_._290_._peg_._2975 or 1590_._290_._peg_._2977 or 1590_._290_._peg_._2976 or (1590_._290_._peg_._137 or 1590_._290_._peg_._1734 or 1590_._290_._peg_._228 or 1590_._290_._peg_._229 or 1590_._290_._peg_._2979 or 1590_._290_._peg_._56 or 1590_._290_._peg_._76)

84. Uracil permease, EC 2.A.40.-.-
   H+ [extracellular] + Uracil [extracellular] ⇌ H+ [cytosol] + Uracil [cytosol]
   Genes: 1590_._290_._peg_._2739 or 1590_._290_._peg_._2450

85. ATP phosphohydrolase (polar-amino-acid-importing), EC 3.6.3.21, 7.4.2.1
   H2O [cytosol] + ATP [cytosol] + L-Glutamine [extracellular] → ADP [cytosol] + Phosphate [cytosol] + L-Glutamine [cytosol] + H+ [cytosol]
   Genes: 1590_._290_._peg_._1651

86. Dipeptide transport via ABC system (met-ala), EC 3.A.1.5.-
   H2O [cytosol] + ATP [cytosol] + met-L-ala-L [extracellular] → ADP [cytosol] + Phosphate [cytosol] + H+ [cytosol] + met-L-ala-L [cytosol]
   Genes: 1590_._290_._peg_._2975 or 1590_._290_._peg_._2977 or 1590_._290_._peg_._2976 or (1590_._290_._peg_._137 or 1590_._290_._peg_._1734 or 1590_._290_._peg_._228 or 1590_._290_._peg_._229 or 1590_._290_._peg_._2979 or 1590_._290_._peg_._56 or 1590_._290_._peg_._76)

87. Dipeptide transport via ABC system (gly-asn), EC 3.A.1.5.-
   H2O [cytosol] + ATP [cytosol] + gly-asn-L [extracellular] → ADP [cytosol] + Phosphate [cytosol] + H+ [cytosol] + gly-asn-L [cytosol]
   Genes: 1590_._290_._peg_._2975 or 1590_._290_._peg_._2977 or 1590_._290_._peg_._2976 or (1590_._290_._peg_._137 or 1590_._290_._peg_._1734 or 1590_._290_._peg_._228 or 1590_._290_._peg_._229 or 1590_._290_._peg_._2979 or 1590_._290_._peg_._56 or 1590_._290_._peg_._76)

88. Potassium uptake, EC 1.A.1.-.-
   K+ [extracellular] ⇌ K+ [cytosol]
   Genes: 1590_._290_._peg_._2548

89. oligopeptide-transporting ATPase, EC 3.6.3.23, 3.A.1.5.-
   H2O [cytosol] + ATP [cytosol] + Ala-His [extracellular] → ADP [cytosol] + Phosphate [cytosol] + H+ [cytosol] + Ala-His [cytosol]
   Genes: 1590_._290_._peg_._2975 or 1590_._290_._peg_._2977 or 1590_._290_._peg_._2976 or (1590_._290_._peg_._137 or 1590_._290_._peg_._1734 or 1590_._290_._peg_._228 or 1590_._290_._peg_._229 or 1590_._290_._peg_._2979 or 1590_._290_._peg_._56 or 1590_._290_._peg_._76)

90. thiamine transport via ABC system, EC 7.6.2.p
   H2O [cytosol] + ATP [cytosol] + Thiamin [extracellular] → ADP [cytosol] + Phosphate [cytosol] + H+ [cytosol] + Thiamin [cytosol]
   Genes: 1590_._290_._peg_._244 and 1590_._290_._peg_._245

91. CO2 transporter via diffusion
   CO2 [extracellular] ⇌ CO2 [cytosol]

92. chlorideion transport out via diffusion
   Cl- [extracellular] → Cl- [cytosol]

93. nonpolar-amino-acid-transporting ATPase, EC 3.6.3.22
   H2O [cytosol] + ATP [cytosol] + L-Isoleucine [extracellular] → ADP [cytosol] + Phosphate [cytosol] + H+ [cytosol] + L-Isoleucine [cytosol]

94. Octadecanoate transport via proton symport
   H+ [extracellular] + ocdca [extracellular] → H+ [cytosol] + ocdca [cytosol]

95. folate transport via proton simport
   H+ [extracellular] + Folate [extracellular] → H+ [cytosol] + Folate [cytosol]

96. ATP-dependent permease AUS1
   Lanosterol [extracellular] → Lanosterol [cytosol]

97. Menaquinone transport
   Menaquinone 7 [extracellular] → Menaquinone 7 [cytosol]

98. nonpolar-amino-acid-transporting ATPase, EC 3.6.3.22
   H2O [cytosol] + ATP [cytosol] + L-Valine [extracellular] → ADP [cytosol] + Phosphate [cytosol] + H+ [cytosol] + L-Valine [cytosol]

99. Heme transport via ABC system
   H2O [cytosol] + ATP [cytosol] + Heme [extracellular] → ADP [cytosol] + Phosphate [cytosol] + Heme [cytosol] + H+ [cytosol]

100. NMN permease
   Nicotinamide ribonucleotide [extracellular] → Nicotinamide ribonucleotide [cytosol]

101. sulfate transport in via proton symport, EC 2.A.53.-.-
   Sulfate [extracellular] + H+ [extracellular] → Sulfate [cytosol] + H+ [cytosol]

102. spermidine transport via ABC system, EC 3.6.3.31
   H2O [cytosol] + ATP [cytosol] + Spermidine [extracellular] → ADP [cytosol] + Phosphate [cytosol] + H+ [cytosol] + Spermidine [cytosol]

103. calcium transport in/out via proton antiporter, EC 2.A.19.-.-
   Ca2+ [extracellular] + H+ [cytosol] → Ca2+ [cytosol] + H+ [extracellular]

104. Pantothenate sodium symporter
   PAN [extracellular] + Na+ [extracellular] → PAN [cytosol] + Na+ [cytosol]

105. Copper transport via ABC system
   H2O [cytosol] + ATP [cytosol] + Cu2+ [extracellular] → ADP [cytosol] + Phosphate [cytosol] + Cu2+ [cytosol] + H+ [cytosol]
   Genes: 1590_._290_._peg_._1999 or 1590_._290_._peg_._2747 or 1590_._290_._peg_._2775

106. Copper-transporting ATPase, EC 3.6.3.-, 3.6.3.4, 3.A.3.-.-
   H2O [cytosol] + ATP [cytosol] + Cu2+ [cytosol] → ADP [cytosol] + Phosphate [cytosol] + Cu2+ [extracellular] + H+ [cytosol]
   Genes: 1590_._290_._peg_._1999 or 1590_._290_._peg_._2747 or 1590_._290_._peg_._2775

107. Mg2+-importing ATPase, EC 3.6.3.2, 7.2.2.m
   H2O [cytosol] + ATP [cytosol] + Mg [extracellular] → ADP [cytosol] + Phosphate [cytosol] + H+ [cytosol] + Mg [cytosol]

108. magnesium transport in/out via permease (no H+), EC 1.A.35.-.-
   Mg [cytosol] ⇌ Mg [extracellular]
   Genes: 1590_._290_._peg_._2319

Genes: 1590_._290_._peg_._3094, 1590_._290_._peg_._1243, 1590_._290_._peg_._2467, 1590_._290_._peg_._358, 1590_._290_._peg_._1244, 1590_._290_._peg_._2468, 1590_._290_._peg_._356, 1590_._290_._peg_._1999, 1590_._290_._peg_._2747, 1590_._290_._peg_._2775, 1590_._290_._peg_._1305, 1590_._290_._peg_._2566, 1590_._290_._peg_._2767, 1590_._290_._peg_._2975, 1590_._290_._peg_._2977, 1590_._290_._peg_._2976, 1590_._290_._peg_._137, 1590_._290_._peg_._1734, 1590_._290_._peg_._228, 1590_._290_._peg_._229, 1590_._290_._peg_._2979, 1590_._290_._peg_._56, 1590_._290_._peg_._76, 1590_._290_._peg_._1645, 1590_._290_._peg_._2071, 1590_._290_._peg_._2635, 1590_._290_._peg_._2639, 1590_._290_._peg_._737, 1590_._290_._peg_._2969, 1590_._290_._peg_._2227, 1590_._290_._peg_._685, 1590_._290_._peg_._684, 1590_._290_._peg_._1791, 1590_._290_._peg_._2607, 1590_._290_._peg_._257, 1590_._290_._peg_._259, 1590_._290_._peg_._2990, 1590_._290_._peg_._368, 1590_._290_._peg_._1024, 1590_._290_._peg_._1770, 1590_._290_._peg_._1771, 1590_._290_._peg_._1774, 1590_._290_._peg_._1784, 1590_._290_._peg_._1772, 1590_._290_._peg_._1773, 1590_._290_._peg_._3093, 1590_._290_._peg_._1120, 1590_._290_._peg_._465, 1590_._290_._peg_._217, 1590_._290_._peg_._606, 1590_._290_._peg_._2616, 1590_._290_._peg_._2617, 1590_._290_._peg_._485, 1590_._290_._peg_._1565, 1590_._290_._peg_._347, 1590_._290_._peg_._2045, 1590_._290_._peg_._1926, 1590_._290_._peg_._2386, 1590_._290_._peg_._383, 1590_._290_._peg_._384, 1590_._290_._peg_._2876, 1590_._290_._peg_._2739, 1590_._290_._peg_._1368, 1590_._290_._peg_._27, 1590_._290_._peg_._29, 1590_._290_._peg_._1476, 1590_._290_._peg_._106, 1590_._290_._peg_._1465, 1590_._290_._peg_._834, 1590_._290_._peg_._835, 1590_._290_._peg_._833, 1590_._290_._peg_._789, 1590_._290_._peg_._787, 1590_._290_._peg_._792, 1590_._290_._peg_._793, 1590_._290_._peg_._788, 1590_._290_._peg_._1308, 1590_._290_._peg_._1539, 1590_._290_._peg_._1798, 1590_._290_._peg_._409, 1590_._290_._peg_._1629, 1590_._290_._peg_._1706, 1590_._290_._peg_._2799, 1590_._290_._peg_._2850, 1590_._290_._peg_._1947, 1590_._290_._peg_._293, 1590_._290_._peg_._939, 1590_._290_._peg_._2319, 1590_._290_._peg_._286, 1590_._290_._peg_._287, 1590_._290_._peg_._588, 1590_._290_._peg_._33, 1590_._290_._peg_._1676, 1590_._290_._peg_._2878, 1590_._290_._peg_._352, 1590_._290_._peg_._1468, 1590_._290_._peg_._1469, 1590_._290_._peg_._1470, 1590_._290_._peg_._2450, 1590_._290_._peg_._1651, 1590_._290_._peg_._2548, 1590_._290_._peg_._244, 1590_._290_._peg_._245, 1590_._290_._peg_._1962, 1590_._290_._peg_._2644, 1590_._290_._peg_._270, 1590_._290_._peg_._303, 1590_._290_._peg_._3071, 1590_._290_._peg_._440, 1590_._290_._peg_._443, 1590_._290_._peg_._738, 1590_._290_._peg_._2938, 1590_._290_._peg_._736, 1590_._290_._peg_._1961, 1590_._290_._peg_._2939

Subsystem: Transport